Metabolic pathways - Nocardia terpenica (part 1 of 11)
KEGG pathway ntp01100
Organism: Nocardia terpenica (Prokaryotes > Bacteria > Actinomycetota > Nocardia)
Projected from a reference pathway through KEGG orthologs, so not all of it need apply to this organism.
Class: Pathway map

## Fatty acid biosynthesis, elongation (module M00083, complete in this genome)
1. Acetyl-[acyl-carrier protein] + Malonyl-[acyl-carrier protein] <=> Acetoacetyl-[acp]. Acetyl-[acyl-carrier protein] + Malonyl-[acyl-carrier protein] <=> Acetoacetyl-[acp] + CO2 + Acyl-carrier protein (R04355, EC 2.3.1.179, 2.3.1.-). Catalysed by 3-oxoacyl-[acyl-carrier-protein] synthase II: CRH09_04850, CRH09_04855, CRH09_05265, CRH09_09525, CRH09_21885, CRH09_21890; fatty acid synthase, bacteria type: CRH09_08550.
2. Acetoacetyl-[acp] <=> (3R)-3-Hydroxybutanoyl-[acyl-carrier protein]. (3R)-3-Hydroxybutanoyl-[acyl-carrier protein] + NADP+ <=> Acetoacetyl-[acp] + NADPH + H+ (R04533, EC 1.1.1.100, 2.3.1.-). Catalysed by 3-oxoacyl-[acyl-carrier protein] reductase: CRH09_03395, CRH09_05310, CRH09_19940, CRH09_21875, CRH09_24595, CRH09_30035, CRH09_34720, CRH09_38465, CRH09_39110; fatty acid synthase, bacteria type: CRH09_08550.
3. (3R)-3-Hydroxybutanoyl-[acyl-carrier protein] <=> But-2-enoyl-[acyl-carrier protein]. (3R)-3-Hydroxybutanoyl-[acyl-carrier protein] <=> But-2-enoyl-[acyl-carrier protein] + H2O (R04428, EC 2.3.1.-). Catalysed by fatty acid synthase, bacteria type: CRH09_08550.
4. But-2-enoyl-[acyl-carrier protein] <=> Butyryl-[acp]. Butyryl-[acp] + NAD+ <=> But-2-enoyl-[acyl-carrier protein] + NADH + H+ (R04429, EC 2.3.1.-). Catalysed by fatty acid synthase, bacteria type: CRH09_08550.
5. Butyryl-[acp] + Malonyl-[acyl-carrier protein] <=> 3-Oxohexanoyl-[acp]. Butyryl-[acp] + Malonyl-[acyl-carrier protein] <=> 3-Oxohexanoyl-[acp] + CO2 + Acyl-carrier protein (R04952, EC 2.3.1.179, 2.3.1.-). Catalysed by 3-oxoacyl-[acyl-carrier-protein] synthase II: CRH09_04850, CRH09_04855, CRH09_05265, CRH09_09525, CRH09_21885, CRH09_21890; fatty acid synthase, bacteria type: CRH09_08550.
6. 3-Oxohexanoyl-[acp] <=> (3R)-3-Hydroxyhexanoyl-[acyl-carrier protein]. (3R)-3-Hydroxyhexanoyl-[acyl-carrier protein] + NADP+ <=> 3-Oxohexanoyl-[acp] + NADPH + H+ (R04953, EC 1.1.1.100, 2.3.1.-). Catalysed by 3-oxoacyl-[acyl-carrier protein] reductase: CRH09_03395, CRH09_05310, CRH09_19940, CRH09_21875, CRH09_24595, CRH09_30035, CRH09_34720, CRH09_38465, CRH09_39110; fatty acid synthase, bacteria type: CRH09_08550.
7. (3R)-3-Hydroxyhexanoyl-[acyl-carrier protein] <=> trans-Hex-2-enoyl-[acp]. (3R)-3-Hydroxyhexanoyl-[acyl-carrier protein] <=> trans-Hex-2-enoyl-[acp] + H2O (R04954, EC 2.3.1.-). Catalysed by fatty acid synthase, bacteria type: CRH09_08550.
8. trans-Hex-2-enoyl-[acp] <=> Hexanoyl-[acp]. Hexanoyl-[acp] + NAD+ <=> trans-Hex-2-enoyl-[acp] + NADH + H+ (R04955, EC 2.3.1.-). Catalysed by fatty acid synthase, bacteria type: CRH09_08550.
9. Hexanoyl-[acp] + Malonyl-[acyl-carrier protein] <=> 3-Oxooctanoyl-[acp]. Hexanoyl-[acp] + Malonyl-[acyl-carrier protein] <=> 3-Oxooctanoyl-[acp] + CO2 + Acyl-carrier protein (R04957, EC 2.3.1.179, 2.3.1.-). Catalysed by 3-oxoacyl-[acyl-carrier-protein] synthase II: CRH09_04850, CRH09_04855, CRH09_05265, CRH09_09525, CRH09_21885, CRH09_21890; fatty acid synthase, bacteria type: CRH09_08550.
10. 3-Oxooctanoyl-[acp] <=> (3R)-3-Hydroxyoctanoyl-[acyl-carrier protein]. (3R)-3-Hydroxyoctanoyl-[acyl-carrier protein] + NADP+ <=> 3-Oxooctanoyl-[acp] + NADPH + H+ (R04536, EC 1.1.1.100, 2.3.1.-). Catalysed by 3-oxoacyl-[acyl-carrier protein] reductase: CRH09_03395, CRH09_05310, CRH09_19940, CRH09_21875, CRH09_24595, CRH09_30035, CRH09_34720, CRH09_38465, CRH09_39110; fatty acid synthase, bacteria type: CRH09_08550.
11. (3R)-3-Hydroxyoctanoyl-[acyl-carrier protein] <=> trans-Oct-2-enoyl-[acp]. (3R)-3-Hydroxyoctanoyl-[acyl-carrier protein] <=> trans-Oct-2-enoyl-[acp] + H2O (R04537, EC 2.3.1.-). Catalysed by fatty acid synthase, bacteria type: CRH09_08550.
12. trans-Oct-2-enoyl-[acp] <=> Octanoyl-[acp]. Octanoyl-[acp] + NAD+ <=> trans-Oct-2-enoyl-[acp] + NADH + H+ (R04958, EC 2.3.1.-). Catalysed by fatty acid synthase, bacteria type: CRH09_08550.
13. Octanoyl-[acp] + Malonyl-[acyl-carrier protein] <=> 3-Oxodecanoyl-[acp]. Octanoyl-[acp] + Malonyl-[acyl-carrier protein] <=> 3-Oxodecanoyl-[acp] + CO2 + Acyl-carrier protein (R04960, EC 2.3.1.179, 2.3.1.-). Catalysed by 3-oxoacyl-[acyl-carrier-protein] synthase II: CRH09_04850, CRH09_04855, CRH09_05265, CRH09_09525, CRH09_21885, CRH09_21890; fatty acid synthase, bacteria type: CRH09_08550.
14. 3-Oxodecanoyl-[acp] <=> (3R)-3-Hydroxydecanoyl-[acyl-carrier protein]. (3R)-3-Hydroxydecanoyl-[acyl-carrier protein] + NADP+ <=> 3-Oxodecanoyl-[acp] + NADPH (R04534, EC 1.1.1.100, 2.3.1.-). Catalysed by 3-oxoacyl-[acyl-carrier protein] reductase: CRH09_03395, CRH09_05310, CRH09_19940, CRH09_21875, CRH09_24595, CRH09_30035, CRH09_34720, CRH09_38465, CRH09_39110; fatty acid synthase, bacteria type: CRH09_08550.
15. (3R)-3-Hydroxydecanoyl-[acyl-carrier protein] <=> trans-Dec-2-enoyl-[acp]. (3R)-3-Hydroxydecanoyl-[acyl-carrier protein] <=> trans-Dec-2-enoyl-[acp] + H2O (R04535, EC 2.3.1.-). Catalysed by fatty acid synthase, bacteria type: CRH09_08550.
16. trans-Dec-2-enoyl-[acp] <=> Decanoyl-[acp]. Decanoyl-[acp] + NAD+ <=> trans-Dec-2-enoyl-[acp] + NADH + H+ (R04961, EC 2.3.1.-). Catalysed by fatty acid synthase, bacteria type: CRH09_08550.
17. Decanoyl-[acp] + Malonyl-[acyl-carrier protein] <=> 3-Oxododecanoyl-[acp]. Decanoyl-[acp] + Malonyl-[acyl-carrier protein] <=> 3-Oxododecanoyl-[acp] + CO2 + Acyl-carrier protein (R04963, EC 2.3.1.179, 2.3.1.-). Catalysed by 3-oxoacyl-[acyl-carrier-protein] synthase II: CRH09_04850, CRH09_04855, CRH09_05265, CRH09_09525, CRH09_21885, CRH09_21890; fatty acid synthase, bacteria type: CRH09_08550.
18. 3-Oxododecanoyl-[acp] <=> (3R)-3-Hydroxydodecanoyl-[acyl-carrier protein]. (3R)-3-Hydroxydodecanoyl-[acyl-carrier protein] + NADP+ <=> 3-Oxododecanoyl-[acp] + NADPH + H+ (R04964, EC 1.1.1.100, 2.3.1.-). Catalysed by 3-oxoacyl-[acyl-carrier protein] reductase: CRH09_03395, CRH09_05310, CRH09_19940, CRH09_21875, CRH09_24595, CRH09_30035, CRH09_34720, CRH09_38465, CRH09_39110; fatty acid synthase, bacteria type: CRH09_08550.
19. (3R)-3-Hydroxydodecanoyl-[acyl-carrier protein] <=> trans-Dodec-2-enoyl-[acp]. (3R)-3-Hydroxydodecanoyl-[acyl-carrier protein] <=> trans-Dodec-2-enoyl-[acp] + H2O (R04965, EC 2.3.1.-). Catalysed by fatty acid synthase, bacteria type: CRH09_08550.
20. trans-Dodec-2-enoyl-[acp] <=> Dodecanoyl-[acyl-carrier protein]. Dodecanoyl-[acyl-carrier protein] + NAD+ <=> trans-Dodec-2-enoyl-[acp] + NADH + H+ (R04724, EC 2.3.1.-). Catalysed by fatty acid synthase, bacteria type: CRH09_08550.
21. Dodecanoyl-[acyl-carrier protein] + Malonyl-[acyl-carrier protein] <=> 3-Oxotetradecanoyl-[acp]. Dodecanoyl-[acyl-carrier protein] + Malonyl-[acyl-carrier protein] <=> 3-Oxotetradecanoyl-[acp] + CO2 + Acyl-carrier protein (R04726, EC 2.3.1.179, 2.3.1.-). Catalysed by 3-oxoacyl-[acyl-carrier-protein] synthase II: CRH09_04850, CRH09_04855, CRH09_05265, CRH09_09525, CRH09_21885, CRH09_21890; fatty acid synthase, bacteria type: CRH09_08550.
22. 3-Oxotetradecanoyl-[acp] <=> (3R)-3-Hydroxytetradecanoyl-[acyl-carrier protein]. (3R)-3-Hydroxytetradecanoyl-[acyl-carrier protein] + NADP+ <=> 3-Oxotetradecanoyl-[acp] + NADPH + H+ (R04566, EC 1.1.1.100, 2.3.1.-). Catalysed by 3-oxoacyl-[acyl-carrier protein] reductase: CRH09_03395, CRH09_05310, CRH09_19940, CRH09_21875, CRH09_24595, CRH09_30035, CRH09_34720, CRH09_38465, CRH09_39110; fatty acid synthase, bacteria type: CRH09_08550.
23. (3R)-3-Hydroxytetradecanoyl-[acyl-carrier protein] <=> trans-Tetradec-2-enoyl-[acp]. (3R)-3-Hydroxytetradecanoyl-[acyl-carrier protein] <=> trans-Tetradec-2-enoyl-[acp] + H2O (R04568, EC 2.3.1.-). Catalysed by fatty acid synthase, bacteria type: CRH09_08550.
24. trans-Tetradec-2-enoyl-[acp] <=> Tetradecanoyl-[acp]. Tetradecanoyl-[acp] + NAD+ <=> trans-Tetradec-2-enoyl-[acp] + NADH + H+ (R04966, EC 2.3.1.-). Catalysed by fatty acid synthase, bacteria type: CRH09_08550.
25. Tetradecanoyl-[acp] + Malonyl-[acyl-carrier protein] <=> 3-Oxohexadecanoyl-[acp]. Tetradecanoyl-[acp] + Malonyl-[acyl-carrier protein] <=> 3-Oxohexadecanoyl-[acp] + CO2 + Acyl-carrier protein (R04968, EC 2.3.1.179, 2.3.1.-). Catalysed by 3-oxoacyl-[acyl-carrier-protein] synthase II: CRH09_04850, CRH09_04855, CRH09_05265, CRH09_09525, CRH09_21885, CRH09_21890; fatty acid synthase, bacteria type: CRH09_08550.
26. 3-Oxohexadecanoyl-[acp] <=> (3R)-3-Hydroxypalmitoyl-[acyl-carrier protein]. (3R)-3-Hydroxypalmitoyl-[acyl-carrier protein] + NADP+ <=> 3-Oxohexadecanoyl-[acp] + NADPH + H+ (R04543, EC 1.1.1.100, 2.3.1.-). Catalysed by 3-oxoacyl-[acyl-carrier protein] reductase: CRH09_03395, CRH09_05310, CRH09_19940, CRH09_21875, CRH09_24595, CRH09_30035, CRH09_34720, CRH09_38465, CRH09_39110; fatty acid synthase, bacteria type: CRH09_08550.
27. (3R)-3-Hydroxypalmitoyl-[acyl-carrier protein] <=> trans-Hexadec-2-enoyl-[acp]. (3R)-3-Hydroxypalmitoyl-[acyl-carrier protein] <=> trans-Hexadec-2-enoyl-[acp] + H2O (R04544, EC 2.3.1.-). Catalysed by fatty acid synthase, bacteria type: CRH09_08550.
28. trans-Hexadec-2-enoyl-[acp] <=> Hexadecanoyl-[acp]. Hexadecanoyl-[acp] + NAD+ <=> trans-Hexadec-2-enoyl-[acp] + NADH + H+ (R04969, EC 2.3.1.-). Catalysed by fatty acid synthase, bacteria type: CRH09_08550.

## beta-Oxidation (module M00087, complete in this genome)
1. Palmitoyl-CoA <=> trans-Hexadec-2-enoyl-CoA. Palmitoyl-CoA + FAD <=> trans-Hexadec-2-enoyl-CoA + FADH2 (R01279, EC 1.3.3.6, 1.3.8.7, 1.3.8.8). Catalysed by acyl-CoA oxidase: CRH09_16510; acyl-CoA dehydrogenase: CRH09_03035, CRH09_09470, CRH09_16645, CRH09_21240, CRH09_31655, CRH09_37700; long-chain-acyl-CoA dehydrogenase: CRH09_16295, CRH09_25155.
2. trans-Hexadec-2-enoyl-CoA <=> (S)-3-Hydroxyhexadecanoyl-CoA. (S)-3-Hydroxyhexadecanoyl-CoA <=> trans-Hexadec-2-enoyl-CoA + H2O (R04738, EC 4.2.1.17). Catalysed by enoyl-CoA hydratase: CRH09_06835, CRH09_09450, CRH09_24410, CRH09_28830; 3-hydroxyacyl-CoA dehydrogenase / enoyl-CoA hydratase / 3-hydroxybutyryl-CoA epimerase: CRH09_02190.
3. (S)-3-Hydroxyhexadecanoyl-CoA <=> 3-Oxopalmitoyl-CoA. (S)-3-Hydroxyhexadecanoyl-CoA + NAD+ <=> 3-Oxopalmitoyl-CoA + NADH + H+ (R04737, EC 1.1.1.35). Catalysed by 3-hydroxyacyl-CoA dehydrogenase / enoyl-CoA hydratase / 3-hydroxybutyryl-CoA epimerase: CRH09_02190.
4. 3-Oxopalmitoyl-CoA <=> Tetradecanoyl-CoA + Acetyl-CoA. Tetradecanoyl-CoA + Acetyl-CoA <=> CoA + 3-Oxopalmitoyl-CoA (R03991, EC 2.3.1.16). Catalysed by acetyl-CoA acyltransferase: CRH09_03410, CRH09_03470, CRH09_06140, CRH09_32550, CRH09_38785.
5. Tetradecanoyl-CoA <=> trans-Tetradec-2-enoyl-CoA. Tetradecanoyl-CoA + FAD <=> trans-Tetradec-2-enoyl-CoA + FADH2 (R03990, EC 1.3.3.6, 1.3.8.7, 1.3.8.8). Catalysed by acyl-CoA oxidase: CRH09_16510; acyl-CoA dehydrogenase: CRH09_03035, CRH09_09470, CRH09_16645, CRH09_21240, CRH09_31655, CRH09_37700; long-chain-acyl-CoA dehydrogenase: CRH09_16295, CRH09_25155.
6. trans-Tetradec-2-enoyl-CoA <=> (S)-3-Hydroxytetradecanoyl-CoA. (S)-3-Hydroxytetradecanoyl-CoA <=> trans-Tetradec-2-enoyl-CoA + H2O (R04740, EC 4.2.1.17). Catalysed by enoyl-CoA hydratase: CRH09_06835, CRH09_09450, CRH09_24410, CRH09_28830; 3-hydroxyacyl-CoA dehydrogenase / enoyl-CoA hydratase / 3-hydroxybutyryl-CoA epimerase: CRH09_02190.
7. (S)-3-Hydroxytetradecanoyl-CoA <=> 3-Oxotetradecanoyl-CoA. (S)-3-Hydroxytetradecanoyl-CoA + NAD+ <=> 3-Oxotetradecanoyl-CoA + NADH (R04739, EC 1.1.1.35). Catalysed by 3-hydroxyacyl-CoA dehydrogenase / enoyl-CoA hydratase / 3-hydroxybutyryl-CoA epimerase: CRH09_02190.
8. 3-Oxotetradecanoyl-CoA <=> Lauroyl-CoA + Acetyl-CoA. Lauroyl-CoA + Acetyl-CoA <=> CoA + 3-Oxotetradecanoyl-CoA (R03858, EC 2.3.1.16). Catalysed by acetyl-CoA acyltransferase: CRH09_03410, CRH09_03470, CRH09_06140, CRH09_32550, CRH09_38785.
9. Lauroyl-CoA <=> 2-trans-Dodecenoyl-CoA. Lauroyl-CoA + FAD <=> 2-trans-Dodecenoyl-CoA + FADH2 (R03857, EC 1.3.3.6, 1.3.8.7, 1.3.8.8). Catalysed by acyl-CoA oxidase: CRH09_16510; acyl-CoA dehydrogenase: CRH09_03035, CRH09_09470, CRH09_16645, CRH09_21240, CRH09_31655, CRH09_37700; long-chain-acyl-CoA dehydrogenase: CRH09_16295, CRH09_25155.
10. 2-trans-Dodecenoyl-CoA <=> (S)-3-Hydroxydodecanoyl-CoA. (S)-3-Hydroxydodecanoyl-CoA <=> 2-trans-Dodecenoyl-CoA + H2O (R04170, EC 4.2.1.17). Catalysed by enoyl-CoA hydratase: CRH09_06835, CRH09_09450, CRH09_24410, CRH09_28830; 3-hydroxyacyl-CoA dehydrogenase / enoyl-CoA hydratase / 3-hydroxybutyryl-CoA epimerase: CRH09_02190.
11. (S)-3-Hydroxydodecanoyl-CoA <=> 3-Oxododecanoyl-CoA. (S)-3-Hydroxydodecanoyl-CoA + NAD+ <=> 3-Oxododecanoyl-CoA + NADH + H+ (R04741, EC 1.1.1.35). Catalysed by 3-hydroxyacyl-CoA dehydrogenase / enoyl-CoA hydratase / 3-hydroxybutyryl-CoA epimerase: CRH09_02190.
12. 3-Oxododecanoyl-CoA <=> Decanoyl-CoA + Acetyl-CoA. Decanoyl-CoA + Acetyl-CoA <=> CoA + 3-Oxododecanoyl-CoA (R04742, EC 2.3.1.16). Catalysed by acetyl-CoA acyltransferase: CRH09_03410, CRH09_03470, CRH09_06140, CRH09_32550, CRH09_38785.
13. Decanoyl-CoA <=> trans-Dec-2-enoyl-CoA. Decanoyl-CoA + FAD <=> trans-Dec-2-enoyl-CoA + FADH2 (R04754, EC 1.3.3.6, 1.3.8.7, 1.3.8.8). Catalysed by acyl-CoA oxidase: CRH09_16510; acyl-CoA dehydrogenase: CRH09_03035, CRH09_09470, CRH09_16645, CRH09_21240, CRH09_31655, CRH09_37700; long-chain-acyl-CoA dehydrogenase: CRH09_16295, CRH09_25155.
14. trans-Dec-2-enoyl-CoA <=> (S)-Hydroxydecanoyl-CoA. (S)-Hydroxydecanoyl-CoA <=> trans-Dec-2-enoyl-CoA + H2O (R04744, EC 4.2.1.17). Catalysed by enoyl-CoA hydratase: CRH09_06835, CRH09_09450, CRH09_24410, CRH09_28830; 3-hydroxyacyl-CoA dehydrogenase / enoyl-CoA hydratase / 3-hydroxybutyryl-CoA epimerase: CRH09_02190.
15. (S)-Hydroxydecanoyl-CoA <=> 3-Oxodecanoyl-CoA. Reaction R04743. No gene is listed for this step.
16. 3-Oxodecanoyl-CoA <=> Octanoyl-CoA + Acetyl-CoA. Octanoyl-CoA + Acetyl-CoA <=> CoA + 3-Oxodecanoyl-CoA (R03778, EC 2.3.1.16). Catalysed by acetyl-CoA acyltransferase: CRH09_03410, CRH09_03470, CRH09_06140, CRH09_32550, CRH09_38785.
17. Octanoyl-CoA <=> trans-Oct-2-enoyl-CoA. Octanoyl-CoA + FAD <=> trans-Oct-2-enoyl-CoA + FADH2 (R03777, EC 1.3.3.6, 1.3.8.7, 1.3.8.8). Catalysed by acyl-CoA oxidase: CRH09_16510; acyl-CoA dehydrogenase: CRH09_03035, CRH09_09470, CRH09_16645, CRH09_21240, CRH09_31655, CRH09_37700; long-chain-acyl-CoA dehydrogenase: CRH09_16295, CRH09_25155.
18. trans-Oct-2-enoyl-CoA <=> (S)-3-Hydroxyoctanoyl-CoA. (S)-3-Hydroxyoctanoyl-CoA <=> trans-Oct-2-enoyl-CoA + H2O (R04746, EC 4.2.1.17). Catalysed by enoyl-CoA hydratase: CRH09_06835, CRH09_09450, CRH09_24410, CRH09_28830; 3-hydroxyacyl-CoA dehydrogenase / enoyl-CoA hydratase / 3-hydroxybutyryl-CoA epimerase: CRH09_02190.
19. (S)-3-Hydroxyoctanoyl-CoA <=> 3-Oxooctanoyl-CoA. (S)-3-Hydroxyoctanoyl-CoA + NAD+ <=> 3-Oxooctanoyl-CoA + NADH + H+ (R04745, EC 1.1.1.35). Catalysed by 3-hydroxyacyl-CoA dehydrogenase / enoyl-CoA hydratase / 3-hydroxybutyryl-CoA epimerase: CRH09_02190.
20. 3-Oxooctanoyl-CoA <=> Hexanoyl-CoA + Acetyl-CoA. Hexanoyl-CoA + Acetyl-CoA <=> CoA + 3-Oxooctanoyl-CoA (R04747, EC 2.3.1.16). Catalysed by acetyl-CoA acyltransferase: CRH09_03410, CRH09_03470, CRH09_06140, CRH09_32550, CRH09_38785.
21. Hexanoyl-CoA <=> trans-Hex-2-enoyl-CoA. Hexanoyl-CoA + FAD <=> trans-Hex-2-enoyl-CoA + FADH2 (R04751, EC 1.3.3.6, 1.3.8.7, 1.3.8.8). Catalysed by acyl-CoA oxidase: CRH09_16510; acyl-CoA dehydrogenase: CRH09_03035, CRH09_09470, CRH09_16645, CRH09_21240, CRH09_31655, CRH09_37700; long-chain-acyl-CoA dehydrogenase: CRH09_16295, CRH09_25155.
22. trans-Hex-2-enoyl-CoA <=> (S)-Hydroxyhexanoyl-CoA. (S)-Hydroxyhexanoyl-CoA <=> trans-Hex-2-enoyl-CoA + H2O (R04749, EC 4.2.1.17). Catalysed by enoyl-CoA hydratase: CRH09_06835, CRH09_09450, CRH09_24410, CRH09_28830; 3-hydroxyacyl-CoA dehydrogenase / enoyl-CoA hydratase / 3-hydroxybutyryl-CoA epimerase: CRH09_02190.
23. (S)-Hydroxyhexanoyl-CoA <=> 3-Oxohexanoyl-CoA. (S)-Hydroxyhexanoyl-CoA + NAD+ <=> 3-Oxohexanoyl-CoA + NADH + H+ (R04748, EC 1.1.1.35). Catalysed by 3-hydroxyacyl-CoA dehydrogenase / enoyl-CoA hydratase / 3-hydroxybutyryl-CoA epimerase: CRH09_02190.
24. 3-Oxohexanoyl-CoA <=> Butanoyl-CoA + Acetyl-CoA. Acetyl-CoA + Butanoyl-CoA <=> CoA + 3-Oxohexanoyl-CoA (R01177, EC 2.3.1.16, 2.3.1.9). Catalysed by acetyl-CoA C-acetyltransferase: CRH09_02185, CRH09_03410, CRH09_03470, CRH09_03485, CRH09_07180, CRH09_19100, CRH09_34225, CRH09_38470; acetyl-CoA acyltransferase: CRH09_03410, CRH09_03470, CRH09_06140, CRH09_32550, CRH09_38785.
25. Butanoyl-CoA <=> Crotonoyl-CoA. Butanoyl-CoA + FAD <=> FADH2 + Crotonoyl-CoA (R01175, EC 1.3.3.6, 1.3.8.7). Catalysed by acyl-CoA oxidase: CRH09_16510; acyl-CoA dehydrogenase: CRH09_03035, CRH09_09470, CRH09_16645, CRH09_21240, CRH09_31655, CRH09_37700.
26. Crotonoyl-CoA <=> (S)-3-Hydroxybutanoyl-CoA. (S)-3-Hydroxybutanoyl-CoA <=> Crotonoyl-CoA + H2O (R03026, EC 4.2.1.17). Catalysed by enoyl-CoA hydratase: CRH09_06835, CRH09_09450, CRH09_24410, CRH09_28830; 3-hydroxyacyl-CoA dehydrogenase / enoyl-CoA hydratase / 3-hydroxybutyryl-CoA epimerase: CRH09_02190.
27. (S)-3-Hydroxybutanoyl-CoA <=> Acetoacetyl-CoA. (S)-3-Hydroxybutanoyl-CoA + NAD+ <=> Acetoacetyl-CoA + NADH + H+ (R01975, EC 1.1.1.35). Catalysed by 3-hydroxyacyl-CoA dehydrogenase / enoyl-CoA hydratase / 3-hydroxybutyryl-CoA epimerase: CRH09_02190.
28. Acetoacetyl-CoA <=> Acetyl-CoA. 2 Acetyl-CoA <=> CoA + Acetoacetyl-CoA (R00238, EC 2.3.1.16, 2.3.1.9). Catalysed by acetyl-CoA C-acetyltransferase: CRH09_02185, CRH09_03410, CRH09_03470, CRH09_03485, CRH09_07180, CRH09_19100, CRH09_34225, CRH09_38470; acetyl-CoA acyltransferase: CRH09_03410, CRH09_03470, CRH09_06140, CRH09_32550, CRH09_38785.

## Citrate cycle (TCA cycle, Krebs cycle) (module M00009, complete in this genome)
1. Acetyl-CoA + Oxaloacetate <=> Citrate. Citrate + CoA <=> Acetyl-CoA + H2O + Oxaloacetate (R00351, EC 2.3.3.1, 2.3.3.5). Catalysed by citrate synthase: CRH09_04185, CRH09_04195, CRH09_18720, CRH09_18725, CRH09_34530.
2. Citrate <=> Isocitrate. Citrate <=> cis-Aconitate + H2O (R01325, EC 4.2.1.3). Catalysed by aconitate hydratase: acnA (CRH09_21645). Then: Isocitrate <=> cis-Aconitate + H2O (R01900, EC 4.2.1.3). Catalysed by aconitate hydratase: acnA. Alternatively: Citrate <=> Isocitrate (R01324, EC 4.2.1.3). Catalysed by aconitate hydratase: acnA.
3. Isocitrate <=> 2-Oxoglutarate. Isocitrate + NADP+ <=> Oxalosuccinate + NADPH + H+ (R01899, EC 1.1.1.42). Catalysed by isocitrate dehydrogenase: CRH09_06125. Then: Oxalosuccinate <=> 2-Oxoglutarate + CO2 (R00268, EC 1.1.1.42). Catalysed by isocitrate dehydrogenase: CRH09_06125. Alternatively: Isocitrate + NADP+ <=> 2-Oxoglutarate + CO2 + NADPH + H+ (R00267, EC 1.1.1.42). Catalysed by isocitrate dehydrogenase: CRH09_06125.
4. 2-Oxoglutarate + Enzyme N6-(lipoyl)lysine => [Dihydrolipoyllysine-residue succinyltransferase] S-succinyldihydrolipoyllysine. 2-Oxoglutarate + Thiamin diphosphate <=> 3-Carboxy-1-hydroxypropyl-ThPP + CO2 (R00621, EC 1.2.4.2). Catalysed by multifunctional 2-oxoglutarate metabolism enzyme: kgd (CRH09_33095). Then: 3-Carboxy-1-hydroxypropyl-ThPP + Enzyme N6-(lipoyl)lysine <=> [Dihydrolipoyllysine-residue succinyltransferase] S-succinyldihydrolipoyllysine + Thiamin diphosphate (R03316, EC 1.2.4.2). Catalysed by multifunctional 2-oxoglutarate metabolism enzyme: kgd. Alternatively: 2-Oxoglutarate + Enzyme N6-(lipoyl)lysine <=> [Dihydrolipoyllysine-residue succinyltransferase] S-succinyldihydrolipoyllysine + CO2 (R01700, EC 1.2.4.2). Catalysed by multifunctional 2-oxoglutarate metabolism enzyme: kgd.
5. [Dihydrolipoyllysine-residue succinyltransferase] S-succinyldihydrolipoyllysine => Succinyl-CoA + Enzyme N6-(dihydrolipoyl)lysine. Succinyl-CoA + Enzyme N6-(dihydrolipoyl)lysine <=> CoA + [Dihydrolipoyllysine-residue succinyltransferase] S-succinyldihydrolipoyllysine (R02570, EC 2.3.1.61). Catalysed by multifunctional 2-oxoglutarate metabolism enzyme: kgd.
6. Enzyme N6-(dihydrolipoyl)lysine <=> Enzyme N6-(lipoyl)lysine. Enzyme N6-(dihydrolipoyl)lysine + NAD+ <=> Enzyme N6-(lipoyl)lysine + NADH + H+ (R07618, EC 1.8.1.4). Catalysed by dihydrolipoyl dehydrogenase: lpdA (CRH09_11370), lpdA (CRH09_37415).
* Alternative to steps 4-5: 2-Oxoglutarate <=> Succinyl-CoA. 2 Reduced ferredoxin + Succinyl-CoA + CO2 + 2 H+ <=> 2 Oxidized ferredoxin + 2-Oxoglutarate + CoA (R01197, EC 1.2.7.11, 1.2.7.3). Catalysed by 2-oxoglutarate/2-oxoacid ferredoxin oxidoreductase subunit alpha: CRH09_22640; 2-oxoglutarate/2-oxoacid ferredoxin oxidoreductase subunit beta: CRH09_22635.
7. Succinyl-CoA <=> Succinate. ATP + Succinate + CoA <=> ADP + Orthophosphate + Succinyl-CoA (R00405, EC 6.2.1.5). Catalysed by succinyl-CoA synthetase alpha subunit: CRH09_35610; succinyl-CoA synthetase beta subunit: CRH09_35615.
8. Succinate <=> Fumarate. Quinone + Succinate <=> Hydroquinone + Fumarate (R02164, EC 1.3.5.1). Catalysed by succinate dehydrogenase flavoprotein subunit: CRH09_06330, CRH09_39060; succinate dehydrogenase iron-sulfur subunit: CRH09_06325, CRH09_39065; succinate dehydrogenase cytochrome b subunit: sdhC (CRH09_06340); succinate dehydrogenase membrane anchor subunit: CRH09_06335.
9. Fumarate <=> (S)-Malate. (S)-Malate <=> Fumarate + H2O (R01082, EC 4.2.1.2). Catalysed by fumarate hydratase, class I: CRH09_16970; fumarate hydratase, class II: aspA (CRH09_33830).
10. (S)-Malate <=> Oxaloacetate. (S)-Malate + NAD+ <=> Oxaloacetate + NADH + H+ (R00342, EC 1.1.1.37). Catalysed by malate dehydrogenase: CRH09_22675. Alternatively: (S)-Malate + Quinone <=> Oxaloacetate + Hydroquinone (R00361, EC 1.1.5.4). Catalysed by malate dehydrogenase (quinone): CRH09_26220.

## Reductive pentose phosphate cycle (Calvin cycle) (module M00165, complete in this genome)
1. CO2 + D-Ribulose 1,5-bisphosphate <=> 3-Phospho-D-glycerate. D-Ribulose 1,5-bisphosphate + CO2 + H2O <=> 2 3-Phospho-D-glycerate (R00024, EC 4.1.1.39). Catalysed by ribulose-bisphosphate carboxylase large chain: rbcL (CRH09_17990); ribulose-bisphosphate carboxylase small chain: CRH09_17995.
2. 3-Phospho-D-glycerate <=> 3-Phospho-D-glyceroyl phosphate. ATP + 3-Phospho-D-glycerate <=> ADP + 3-Phospho-D-glyceroyl phosphate (R01512, EC 2.7.2.3). Catalysed by phosphoglycerate kinase: pgk (CRH09_22215).
3. 3-Phospho-D-glyceroyl phosphate <=> D-Glyceraldehyde 3-phosphate. D-Glyceraldehyde 3-phosphate + Orthophosphate + NAD+ <=> 3-Phospho-D-glyceroyl phosphate + NADH + H+ (R01061, EC 1.2.1.12). Catalysed by glyceraldehyde 3-phosphate dehydrogenase (phosphorylating): gap (CRH09_22220).
4. D-Glyceraldehyde 3-phosphate <=> Glycerone phosphate (R01015, EC 5.3.1.1). Catalysed by triosephosphate isomerase (TIM): CRH09_14740, CRH09_22210.
5. D-Glyceraldehyde 3-phosphate + Glycerone phosphate <=> D-Fructose 1,6-bisphosphate. D-Fructose 1,6-bisphosphate <=> Glycerone phosphate + D-Glyceraldehyde 3-phosphate (R01068, EC 4.1.2.13). Catalysed by fructose-bisphosphate aldolase, class II: CRH09_37320, CRH09_37920.
6. D-Fructose 1,6-bisphosphate <=> D-Fructose 6-phosphate. D-Fructose 1,6-bisphosphate + H2O <=> D-Fructose 6-phosphate + Orthophosphate (R00762, EC 3.1.3.11). Catalysed by fructose-1,6-bisphosphatase I / sedoheptulose-1,7-bisphosphatase: CRH09_18005; fructose-1,6-bisphosphatase II: glpX (CRH09_33825).
7. D-Fructose 6-phosphate + D-Glyceraldehyde 3-phosphate <=> D-Erythrose 4-phosphate + D-Xylulose 5-phosphate (R01067, EC 2.2.1.1). Catalysed by transketolase: CRH09_22125.
8. D-Erythrose 4-phosphate + Glycerone phosphate <=> Sedoheptulose 1,7-bisphosphate. Sedoheptulose 1,7-bisphosphate <=> Glycerone phosphate + D-Erythrose 4-phosphate (R01829, EC 4.1.2.13). Catalysed by fructose-bisphosphate aldolase, class II: CRH09_37320, CRH09_37920.
9. From the product of step 7: D-Erythrose 4-phosphate + D-Fructose 6-phosphate <=> Sedoheptulose 7-phosphate + D-Glyceraldehyde 3-phosphate. Sedoheptulose 7-phosphate + D-Glyceraldehyde 3-phosphate <=> D-Erythrose 4-phosphate + D-Fructose 6-phosphate (R08575, EC 2.2.1.2). Catalysed by transaldolase: tal (CRH09_22130).
10. From the product of step 8: Sedoheptulose 1,7-bisphosphate <=> Sedoheptulose 7-phosphate. Sedoheptulose 1,7-bisphosphate + H2O <=> Sedoheptulose 7-phosphate + Orthophosphate (R01845, EC 3.1.3.11, 3.1.3.37). Catalysed by fructose-1,6-bisphosphatase I / sedoheptulose-1,7-bisphosphatase: CRH09_18005.
11. Sedoheptulose 7-phosphate + D-Glyceraldehyde 3-phosphate <=> D-Ribose 5-phosphate + D-Xylulose 5-phosphate (R01641, EC 2.2.1.1). Catalysed by transketolase: CRH09_22125.
12. D-Ribose 5-phosphate <=> D-Ribulose 5-phosphate (R01056, EC 5.3.1.6). Catalysed by ribose 5-phosphate isomerase B: CRH09_09855, CRH09_14750, CRH09_28030.
13. From the product of step 11: D-Xylulose 5-phosphate <=> D-Ribulose 5-phosphate. D-Ribulose 5-phosphate <=> D-Xylulose 5-phosphate (R01529, EC 5.1.3.1). Catalysed by ribulose-phosphate 3-epimerase: rpe (CRH09_22345).
14. D-Ribulose 5-phosphate <=> D-Ribulose 1,5-bisphosphate. ATP + D-Ribulose 5-phosphate <=> ADP + D-Ribulose 1,5-bisphosphate (R01523, EC 2.7.1.19). Catalysed by phosphoribulokinase: CRH09_18010.

## Meromycolic acid biosynthesis, initiation and elongation FAS II (KasA) (module M00885, complete in this genome)
1. Acetyl-CoA <=> Malonyl-CoA. ATP + Acetyl-CoA + HCO3- <=> ADP + Orthophosphate + Malonyl-CoA (R00742, EC 6.4.1.2). Catalysed by acetyl-CoA carboxylase biotin carboxyl carrier protein: CRH09_32415; acetyl-CoA/propionyl-CoA/long-chain acyl-CoA carboxylase, biotin carboxylase, biotin carboxyl carrier protein: CRH09_06545; acetyl-CoA/propionyl-CoA carboxylase carboxyl transferase subunit: CRH09_11625.
2. Malonyl-CoA + Acyl-carrier protein <=> Malonyl-[acyl-carrier protein]. Malonyl-CoA + Acyl-carrier protein <=> CoA + Malonyl-[acyl-carrier protein] (R01626, EC 2.3.1.39, 2.3.1.-). Catalysed by [acyl-carrier-protein] S-malonyltransferase: CRH09_11640; fatty acid synthase, bacteria type: CRH09_08550.
3. Long-chain acyl-CoA + Malonyl-[acyl-carrier protein] => Long-chain 3-oxoacyl-[acyl-carrier protein]. Long-chain acyl-CoA + Malonyl-[acyl-carrier protein] <=> Long-chain 3-oxoacyl-[acyl-carrier protein] + CoA + CO2 (R13257, EC 2.3.1.301). Catalysed by mycobacterial beta-ketoacyl-[acyl-carrier protein] synthase III: CRH09_37520, CRH09_38000.
4. From the product of step 2: Long-chain acyl-[acyl-carrier protein] + Malonyl-[acyl-carrier protein] => Long-chain 3-oxoacyl-[acyl-carrier protein]. Long-chain acyl-[acyl-carrier protein] + Malonyl-[acyl-carrier protein] <=> Long-chain 3-oxoacyl-[acyl-carrier protein] + CO2 + Acyl-carrier protein (R13258, EC 2.3.1.293). Catalysed by meromycolic acid 3-oxoacyl-[acyl-carrier protein] synthase I: CRH09_07575, CRH09_11630, CRH09_18150.
5. Long-chain 3-oxoacyl-[acyl-carrier protein] => Long-chain (3R)-3-hydroxyacyl-[acyl-carrier protein]. Long-chain (3R)-3-hydroxyacyl-[acyl-carrier protein] + NADP+ <=> Long-chain 3-oxoacyl-[acyl-carrier protein] + NADPH + H+ (R13259, EC 1.1.1.-). Catalysed by meromycolic acid 3-oxoacyl-[acyl-carrier protein] reductase: CRH09_09460, CRH09_21615.
6. Long-chain (3R)-3-hydroxyacyl-[acyl-carrier protein] => Long-chain trans-2-enoyl-[acyl-carrier protein]. Long-chain (3R)-3-hydroxyacyl-[acyl-carrier protein] <=> Long-chain trans-2-enoyl-[acyl-carrier protein] + H2O (R13260, EC 4.2.1.-). Catalysed by meromycolic acid (3R)-3-hydroxyacyl-[acyl-carrier protein] dehydratase HadAB: CRH09_36620.
7. Long-chain trans-2-enoyl-[acyl-carrier protein] => Long-chain acyl-[acyl-carrier protein]. Long-chain acyl-[acyl-carrier protein] + NAD+ <=> Long-chain trans-2-enoyl-[acyl-carrier protein] + NADH + H+ (R13261, EC 1.3.1.118). Catalysed by meromycolic acid enoyl-[acyl-carrier protein] reductase: CRH09_09465, CRH09_21610.
8. From the product of step 2: Very-long-chain acyl-[acyl-carrier protein] + Malonyl-[acyl-carrier protein] => Very-long-chain 3-oxoacyl-[acyl-carrier protein]. Very-long-chain acyl-[acyl-carrier protein] + Malonyl-[acyl-carrier protein] <=> Very-long-chain 3-oxoacyl-[acyl-carrier protein] + CO2 + Acyl-carrier protein (R13262, EC 2.3.1.293). Catalysed by meromycolic acid 3-oxoacyl-[acyl-carrier protein] synthase I: CRH09_07575, CRH09_11630, CRH09_18150.
9. Very-long-chain 3-oxoacyl-[acyl-carrier protein] => Very-long-chain (3R)-3-hydroxyacyl-[acyl-carrier protein]. Very-long-chain (3R)-3-hydroxyacyl-[acyl-carrier protein] + NADP+ <=> Very-long-chain 3-oxoacyl-[acyl-carrier protein] + NADPH + H+ (R13263, EC 1.1.1.-). Catalysed by meromycolic acid 3-oxoacyl-[acyl-carrier protein] reductase: CRH09_09460, CRH09_21615.
